One subsystem of Lactobacillus delbrueckii subsp. indicus DSM 15996 (Tjmoutinho/Lactobacillus), a genome-scale metabolic model of Lactobacillus delbrueckii subsp. indicus DSM 15996: 6 reactions and 1 gene.
The model file names no subsystems; reactions are grouped by the subsystem or pathway that their identifiers have in BiGG, VMH, KEGG or MetaCyc, so a group may be only a fragment of its pathway.

reaction | equation | compartment | EC | gene rule | PMID
hydroxycinnamoyl-CoA:anthocyanidin 3,5-diglucoside 5-O-glucoside-6'''-O-hydroxycinnamoyltransferase | 4-Coumaroyl-CoA + Pelargonin <=> CoA + Pelargonidin 3-O-beta-D-glucoside 5-O-(6-coumaroyl-beta-D-glucoside) | cytosol | 2.3.1.153 | 1423824_._3_._peg_._1432 | -
hydroxycinnamoyl-CoA:anthocyanidin 3,5-diglucoside 5-O-glucoside-6'''-O-hydroxycinnamoyltransferase | Caffeoyl-CoA + Cyanin <=> CoA + Cyanidin 3-glucoside 5-caffeoylglucoside | cytosol | 2.3.1.153 | 1423824_._3_._peg_._1432 | -
hydroxycinnamoyl-CoA:anthocyanidin 3,5-diglucoside 5-O-glucoside-6'''-O-hydroxycinnamoyltransferase | Caffeoyl-CoA + Delphin <=> CoA + Delphinidin 3-glucoside 5-caffoyl-glucoside | cytosol | 2.3.1.153 | 1423824_._3_._peg_._1432 | -
hydroxycinnamoyl-CoA:anthocyanidin 3,5-diglucoside 5-O-glucoside-6'''-O-hydroxycinnamoyltransferase | 4-Coumaroyl-CoA + Delphin <=> CoA + Delphinidin 3-O-beta-D-glucoside 5-O-(6-coumaroyl-beta-D-glucoside) | cytosol | 2.3.1.153 | 1423824_._3_._peg_._1432 | -
hydroxycinnamoyl-CoA:anthocyanidin 3,5-diglucoside 5-O-glucoside-6'''-O-hydroxycinnamoyltransferase | Caffeoyl-CoA + Pelargonin <=> CoA + Pelargonidin 3-glucoside 5-caffeoylglucoside | cytosol | 2.3.1.153 | 1423824_._3_._peg_._1432 | -
hydroxycinnamoyl-CoA:anthocyanidin 3,5-diglucoside 5-O-glucoside-6'''-O-hydroxycinnamoyltransferase | 4-Coumaroyl-CoA + Cyanin <=> CoA + Cyanidin 3-O-beta-D-glucoside 5-O-(6-coumaroyl-beta-D-glucoside) | cytosol | 2.3.1.153 | 1423824_._3_._peg_._1432 | -

Subsystem: Anthocyanin biosynthesis